C_beijerinckii_13821 (DriesClose/Validation-PaRMMoSaHN): 5-aminoimidazole ribonucleotide biosynthesis I
Organism: an organism or community that the file does not name
5 reactions and 5 genes.

reaction | equation | compartment | EC | gene rule | PMID
5-phosphoribosylamine:diphosphate phospho-alpha-D-ribosyltransferase (glutamate-amidating) | H2O + L-Glutamine + PRPP => PPi + H+ + L-Glutamate + 5-Phosphoribosylamine | cytosol | 2.4.2.14 | EGBHEG_18805 | -
5-Phospho-D-ribosylamine:glycine ligase (ADP-forming) | ATP + Glycine + 5-Phosphoribosylamine => Phosphate + H+ + ADP + GAR | cytosol | 6.3.4.13, 6.3.1.3 | EGBHEG_18825 | -
10-Formyltetrahydrofolate:5'-phosphoribosylglycinamide formyltransferase | 10-Formyltetrahydrofolate + GAR <=> H+ + Tetrahydrofolate + N-Formyl-GAR | cytosol | 2.1.2.2 | EGBHEG_18815 | -
5'-Phosphoribosylformylglycinamide:L-glutamine amido-ligase (ADP-forming) | H2O + ATP + L-Glutamine + N-Formyl-GAR => Phosphate + H+ + ADP + L-Glutamate + 5'-Phosphoribosylformylglycinamidine | cytosol | 6.3.5.3 | EGBHEG_18790 | -
2-(Formamido)-N1-(5-phosphoribosyl)acetamidine cyclo-ligase (ADP-forming) | ATP + 5'-Phosphoribosylformylglycinamidine => Phosphate + H+ + ADP + AIR | cytosol | 6.3.3.1 | EGBHEG_18810 | -

Genes: EGBHEG_18805, EGBHEG_18825, EGBHEG_18810, EGBHEG_18815, EGBHEG_18790